A KEGG organism pathway
Organism: Streptomyces longhuiensis (Prokaryotes > Bacteria > Actinomycetota > Streptomyces) (part 3 of 3)
Derived from the reference map by orthology, which does not show that the pathway is active here.

[Further reactions]
* Phosphatidyl-N-dimethylethanolamine <=> Phosphatidylcholine. S-Adenosyl-L-methionine + Phosphatidyl-N-dimethylethanolamine <=> S-Adenosyl-L-homocysteine + Phosphatidylcholine (R01320, EC 2.1.1.71). Catalysed by phosphatidylethanolamine/phosphatidyl-N-methylethanolamine N-methyltransferase: LGI35_17490.
* ADP <=> ATP. ATP + NDP <=> ADP + Nucleoside triphosphate (R00331, EC 2.7.4.6). Catalysed by nucleoside-diphosphate kinase: ndk (LGI35_16990).
* L-Ornithine <=> L-Glutamate 5-semialdehyde. L-Ornithine + 2-Oxoglutarate <=> L-Glutamate 5-semialdehyde + L-Glutamate (R00667, EC 2.6.1.13). Catalysed by ornithine--oxo-acid transaminase: rocD (LGI35_27050), LGI35_35535, rocD (LGI35_39600).
* L-Glutamate 5-semialdehyde <=> L-Glutamyl 5-phosphate. L-Glutamate 5-semialdehyde + Orthophosphate + NADP+ <=> L-Glutamyl 5-phosphate + NADPH + H+ (R03313, EC 1.2.1.41). Catalysed by glutamate-5-semialdehyde dehydrogenase: LGI35_16895.
* N-Acetyl-L-glutamate 5-semialdehyde <=> N-Acetyl-L-glutamate 5-phosphate. N-Acetyl-L-glutamate 5-semialdehyde + Orthophosphate + NADP+ <=> N-Acetyl-L-glutamate 5-phosphate + NADPH + H+ (R03443, EC 1.2.1.38). Catalysed by N-acetyl-gamma-glutamyl-phosphate reductase: argC (LGI35_11070).
* N-Methylputrescine <=> 1-Methylpyrrolinium. N-Methylputrescine + Oxygen + H+ <=> 1-Methylpyrrolinium + Hydrogen peroxide + Ammonia (R04027, EC 1.4.3.21). Catalysed by primary-amine oxidase: LGI35_33210.
* S-Adenosylmethioninamine + Putrescine <=> Spermidine. S-Adenosylmethioninamine + Putrescine <=> 5'-Methylthioadenosine + Spermidine (R01920, EC 2.5.1.16). Catalysed by spermidine synthase: LGI35_24125.
* sn-Glycerol 3-phosphate <=> Glycerone phosphate. sn-Glycerol 3-phosphate + NAD+ <=> Glycerone phosphate + NADH + H+ (R00842, EC 1.1.1.94). Catalysed by glycerol-3-phosphate dehydrogenase (NAD(P)+): LGI35_30535.
* sn-Glycerol 3-phosphate <=> Glycerone phosphate. sn-Glycerol 3-phosphate + NADP+ <=> Glycerone phosphate + NADPH + H+ (R00844, EC 1.1.1.94). Catalysed by glycerol-3-phosphate dehydrogenase (NAD(P)+): LGI35_30535.
* sn-Glycerol 3-phosphate <=> Glycerone phosphate. sn-Glycerol 3-phosphate + FAD <=> Glycerone phosphate + FADH2 (R00848, EC 1.1.5.3). Catalysed by glycerol-3-phosphate dehydrogenase: LGI35_11490, LGI35_26760, LGI35_37410.
* D-Ribulose 5-phosphate <=> D-Xylulose 5-phosphate (R01529, EC 5.1.3.1). Catalysed by ribulose-phosphate 3-epimerase: rpe (LGI35_10495).
* 2-Polyprenyl-6-methoxy-1,4-benzoquinone <=> 2-Polyprenyl-3-methyl-6-methoxy-1,4-benzoquinone. 2-Polyprenyl-6-methoxy-1,4-benzoquinone + S-Adenosyl-L-methionine <=> 2-Polyprenyl-3-methyl-6-methoxy-1,4-benzoquinone + S-Adenosyl-L-homocysteine (R08774). Catalysed by demethylmenaquinone methyltransferase / 2-methoxy-6-polyprenyl-1,4-benzoquinol methylase: LGI35_25830.
* D-Fructose 6-phosphate <=> D-Fructose 1,6-bisphosphate. ATP + D-Fructose 6-phosphate <=> ADP + D-Fructose 1,6-bisphosphate (R00756, EC 2.7.1.11). Catalysed by ATP-dependent phosphofructokinase / diphosphate-dependent phosphofructokinase: LGI35_09380, LGI35_14525, LGI35_29725.
* D-Fructose 1,6-bisphosphate <=> Glycerone phosphate + D-Glyceraldehyde 3-phosphate (R01068, EC 4.1.2.13). Catalysed by fructose-bisphosphate aldolase, class II: LGI35_08500, fbaA (LGI35_24145).
* D-Glyceraldehyde 3-phosphate <=> Glycerone phosphate (R01015, EC 5.3.1.1). Catalysed by triosephosphate isomerase (TIM): tpiA (LGI35_13360).
* D-Glyceraldehyde 3-phosphate <=> 3-Phospho-D-glyceroyl phosphate. D-Glyceraldehyde 3-phosphate + Orthophosphate + NAD+ <=> 3-Phospho-D-glyceroyl phosphate + NADH + H+ (R01061, EC 1.2.1.12). Catalysed by glyceraldehyde 3-phosphate dehydrogenase (phosphorylating): gap (LGI35_02975), gap (LGI35_13370), LGI35_37185.
* D-Glyceraldehyde 3-phosphate + D-Fructose 6-phosphate <=> D-Erythrose 4-phosphate + D-Xylulose 5-phosphate. D-Fructose 6-phosphate + D-Glyceraldehyde 3-phosphate <=> D-Erythrose 4-phosphate + D-Xylulose 5-phosphate (R01067, EC 2.2.1.1). Catalysed by transketolase: tkt (LGI35_11760), tkt (LGI35_13315), LGI35_35750, LGI35_35755.
* D-Glyceraldehyde 3-phosphate + Sedoheptulose 7-phosphate <=> D-Xylulose 5-phosphate + D-Ribose 5-phosphate. Sedoheptulose 7-phosphate + D-Glyceraldehyde 3-phosphate <=> D-Ribose 5-phosphate + D-Xylulose 5-phosphate (R01641, EC 2.2.1.1). Catalysed by transketolase: tkt, LGI35_35750, LGI35_35755.
* D-Ribose 5-phosphate <=> 5-Phospho-alpha-D-ribose 1-diphosphate. ATP + D-Ribose 5-phosphate <=> AMP + 5-Phospho-alpha-D-ribose 1-diphosphate (R01049, EC 2.7.6.1). Catalysed by ribose-phosphate pyrophosphokinase: LGI35_20100.
* D-Ribose 5-phosphate <=> D-Ribulose 5-phosphate (R01056, EC 5.3.1.6). Catalysed by ribose 5-phosphate isomerase B: LGI35_17100.
* D-Glyceraldehyde 3-phosphate + Sedoheptulose 7-phosphate <=> D-Erythrose 4-phosphate + D-Fructose 6-phosphate. Sedoheptulose 7-phosphate + D-Glyceraldehyde 3-phosphate <=> D-Erythrose 4-phosphate + D-Fructose 6-phosphate (R08575, EC 2.2.1.2). Catalysed by transaldolase: tal (LGI35_11755), tal (LGI35_13320).
* D-Fructose 6-phosphate <=> D-Fructose 1,6-bisphosphate. D-Fructose 1,6-bisphosphate + H2O <=> D-Fructose 6-phosphate + Orthophosphate (R00762, EC 3.1.3.11). Catalysed by fructose-1,6-bisphosphatase II: glpX (LGI35_28100).
* D-Fructose 6-phosphate <=> D-Fructose 1,6-bisphosphate. Diphosphate + D-Fructose 6-phosphate <=> Orthophosphate + D-Fructose 1,6-bisphosphate (R00764, EC 2.7.1.90). Catalysed by ATP-dependent phosphofructokinase / diphosphate-dependent phosphofructokinase: LGI35_09380, LGI35_14525, LGI35_29725.
* NDP-2-amino-4-oxo-2,6-dideoxy-D-galactose <=> NDP-2-amino-2,6-dideoxy-D-galactose (R11433). Catalysed by NDP-hexose 4-ketoreductase: LGI35_28605, LGI35_31695.
* L-2-Aminoadipate <=> 2-Oxoadipate. L-2-Aminoadipate + 2-Oxoglutarate <=> 2-Oxoadipate + L-Glutamate (R01939, EC 2.6.1.39). Catalysed by 2-aminoadipate transaminase: LGI35_06755.
* 2-Oxoadipate <=> Glutaryl-CoA. 2-Oxoadipate + CoA + NAD+ <=> Glutaryl-CoA + CO2 + NADH + H+ (R01933, EC 1.2.1.-). Catalysed by dihydrolipoyl dehydrogenase: lpdA.
* Glutaryl-CoA <=> Crotonoyl-CoA. Glutaryl-CoA + Electron-transferring flavoprotein <=> Crotonoyl-CoA + Reduced electron-transferring flavoprotein + CO2 (R02488, EC 1.3.8.6). Catalysed by glutaryl-CoA dehydrogenase: LGI35_15485.
* Deacetylcephalosporin C <=> Cephalosporin C. Cephalosporin C + H2O <=> Deacetylcephalosporin C + Acetate (R03062, EC 3.1.1.41). Catalysed by cephalosporin-C deacetylase: LGI35_07785, LGI35_37615, LGI35_42595.
* Cephalosporin C <=> (7R)-7-(5-Carboxy-5-oxopentanoyl)aminocephalosporinate. Cephalosporin C + H2O + Oxygen <=> (7R)-7-(5-Carboxy-5-oxopentanoyl)aminocephalosporinate + Ammonia + Hydrogen peroxide (R07400, EC 1.4.3.3). Catalysed by D-amino-acid oxidase: LGI35_35390.
* 1-Deoxypentalenate <=> Pentalenate. 1-Deoxypentalenate + Reduced ferredoxin + Oxygen <=> Pentalenate + Oxidized ferredoxin + H2O (R10158, EC 1.14.15.11). Catalysed by pentalenic acid synthase: LGI35_39285.
* Indole <=> L-Tryptophan. L-Serine + Indole <=> L-Tryptophan + H2O (R00674, EC 4.2.1.20). Catalysed by tryptophan synthase alpha chain: trpA; tryptophan synthase beta chain: trpB.
* Urea <=> Urea-1-carboxylate. ATP + Urea + HCO3- <=> ADP + Orthophosphate + Urea-1-carboxylate (R00774, EC 6.3.4.6). Catalysed by urea/guanidine carboxylase: uca (LGI35_04100).
* Urea-1-carboxylate <=> CO2. Urea-1-carboxylate + H2O <=> 2 CO2 + 2 Ammonia (R00005, EC 3.5.1.54). Catalysed by allophanate hydrolase: atzF (LGI35_04105).
* L-Arginine <=> L-Citrulline. L-Arginine + H2O <=> L-Citrulline + Ammonia (R00552, EC 3.5.3.6). Catalysed by arginine deiminase: LGI35_08970, LGI35_32680.
* Agmatine <=> N-Carbamoylputrescine. Agmatine + H2O <=> N-Carbamoylputrescine + Ammonia (R01416, EC 3.5.3.12). Catalysed by agmatine deiminase: LGI35_06175, LGI35_06180, LGI35_06210, LGI35_06240, LGI35_30325.
* Propanoyl-CoA <=> (S)-Methylmalonyl-CoA. ATP + Propanoyl-CoA + HCO3- <=> ADP + Orthophosphate + (S)-Methylmalonyl-CoA (R01859, EC 6.4.1.3). Catalysed by acetyl-CoA/propionyl-CoA/long-chain acyl-CoA carboxylase, biotin carboxylase, biotin carboxyl carrier protein: LGI35_05120, LGI35_27560; propionyl-CoA/long-chain acyl-CoA carboxylase carboxyl transferase subunit: LGI35_05105, LGI35_27580; acyl-CoA carboxylase epsilon subunit: LGI35_27575.
* Prephenate <=> 3-(4-Hydroxyphenyl)pyruvate. Prephenate + NAD+ <=> 3-(4-Hydroxyphenyl)pyruvate + CO2 + NADH + H+ (R01728, EC 1.3.1.12). Catalysed by prephenate dehydrogenase: LGI35_12345.
* Demethylphosphinothricin <=> N-Acetyldemethylphosphinothricin. Demethylphosphinothricin + Acetyl-CoA <=> N-Acetyldemethylphosphinothricin + CoA (R08871, EC 2.3.1.183). Catalysed by phosphinothricin acetyltransferase: LGI35_20500.
* N-Acetylphosphinothricin <=> L-Phosphinothricin. Acetyl-CoA + L-Phosphinothricin <=> CoA + N-Acetylphosphinothricin (R08938, EC 2.3.1.183). Catalysed by phosphinothricin acetyltransferase: LGI35_20500.
* Isocitrate <=> Oxalosuccinate. Isocitrate + NADP+ <=> Oxalosuccinate + NADPH + H+ (R01899, EC 1.1.1.42). Catalysed by isocitrate dehydrogenase: LGI35_08930.
* Oxalosuccinate <=> 2-Oxoglutarate. Oxalosuccinate <=> 2-Oxoglutarate + CO2 (R00268, EC 1.1.1.42). Catalysed by isocitrate dehydrogenase: LGI35_08930.
* (S)-Malate <=> Fumarate. (S)-Malate <=> Fumarate + H2O (R01082, EC 4.2.1.2). Catalysed by fumarate hydratase, class I: LGI35_28085; fumarate hydratase, class II: LGI35_28075.
* D-Glucose 1-phosphate <=> alpha-D-Glucose 6-phosphate (R00959, EC 5.4.2.2). Catalysed by phosphoglucomutase: pgm (LGI35_39195).
* alpha-D-Glucose 6-phosphate <=> beta-D-Glucose 6-phosphate (R02739, EC 5.3.1.9). Catalysed by glucose-6-phosphate isomerase: pgi (LGI35_11740), pgi (LGI35_13345).
* beta-D-Glucose 6-phosphate <=> D-Glucono-1,5-lactone 6-phosphate. beta-D-Glucose 6-phosphate + NADP+ <=> D-Glucono-1,5-lactone 6-phosphate + NADPH + H+ (R02736, EC 1.1.1.363, 1.1.1.49). Catalysed by glucose-6-phosphate 1-dehydrogenase: zwf (LGI35_11750), zwf (LGI35_13325).
* D-Glucono-1,5-lactone 6-phosphate <=> 6-Phospho-D-gluconate. D-Glucono-1,5-lactone 6-phosphate + H2O <=> 6-Phospho-D-gluconate (R02035, EC 3.1.1.31). Catalysed by 6-phosphogluconolactonase: pgl (LGI35_13335); 6-phosphogluconolactonase: LGI35_35105.
* 6-Phospho-D-gluconate <=> D-Ribulose 5-phosphate. 6-Phospho-D-gluconate + NADP+ <=> D-Ribulose 5-phosphate + CO2 + NADPH + H+ (R01528, EC 1.1.1.44). Catalysed by 6-phosphogluconate dehydrogenase: gnd (LGI35_11735), gnd (LGI35_23255), gndA (LGI35_37610).
* 6-Phospho-D-gluconate <=> D-Ribulose 5-phosphate. 6-Phospho-D-gluconate + NAD+ <=> D-Ribulose 5-phosphate + CO2 + NADH + H+ (R10221, EC 1.1.1.343). Catalysed by 6-phosphogluconate dehydrogenase: gnd, gndA.
* beta-D-Glucose 6-phosphate <=> D-Glucono-1,5-lactone 6-phosphate. beta-D-Glucose 6-phosphate + NAD+ <=> D-Glucono-1,5-lactone 6-phosphate + NADH + H+ (R10907, EC 1.1.1.363). Catalysed by glucose-6-phosphate 1-dehydrogenase: zwf.
* alpha-D-Glucose 6-phosphate <=> beta-D-Fructose 6-phosphate (R02740, EC 5.3.1.9). Catalysed by glucose-6-phosphate isomerase: pgi.
* alpha-D-Glucose 6-phosphate <=> D-Fructose 6-phosphate (R13199, EC 5.3.1.9). Catalysed by glucose-6-phosphate isomerase: pgi.
* D-Glucose 1-phosphate <=> D-Glucose 6-phosphate (R08639, EC 5.4.2.2). Catalysed by phosphoglucomutase: pgm.
* D-Glucose 6-phosphate <=> D-Glucose. ATP + D-Glucose <=> ADP + D-Glucose 6-phosphate (R00299, EC 2.7.1.2). Catalysed by glucokinase: LGI35_08605, LGI35_14560, LGI35_21485, LGI35_34140, LGI35_39085.
* D-Glucono-1,5-lactone <=> D-Gluconic acid. D-Glucono-1,5-lactone + H2O <=> D-Gluconic acid (R01519, EC 3.1.1.17). Catalysed by gluconolactonase: LGI35_27190.
* D-Gluconic acid <=> 6-Phospho-D-gluconate. ATP + D-Gluconic acid <=> ADP + 6-Phospho-D-gluconate (R01737, EC 2.7.1.12). Catalysed by gluconokinase: LGI35_11810.
* D-Glucose 6-phosphate <=> D-Fructose 6-phosphate (R00771, EC 5.3.1.9). Catalysed by glucose-6-phosphate isomerase: pgi.
* D-Glucose 6-phosphate <=> 1D-myo-Inositol 3-phosphate (R07324, EC 5.5.1.4). Catalysed by myo-inositol-1-phosphate synthase: LGI35_23145, LGI35_34840.
* 1D-myo-Inositol 3-phosphate <=> myo-Inositol. 1D-myo-Inositol 3-phosphate + H2O <=> myo-Inositol + Orthophosphate (R01187, EC 3.1.3.25). Catalysed by myo-inositol-1(or 4)-monophosphatase: LGI35_06140, LGI35_32255.
* myo-Inositol <=> 2,4,6/3,5-Pentahydroxycyclohexanone. myo-Inositol + NAD+ <=> 2,4,6/3,5-Pentahydroxycyclohexanone + NADH + H+ (R01183, EC 1.1.1.18). Catalysed by myo-inositol 2-dehydrogenase / D-chiro-inositol 1-dehydrogenase: LGI35_34110.
* Starch <=> D-Glucose 1-phosphate. Starch + Orthophosphate <=> Amylose + D-Glucose 1-phosphate (R02111, EC 2.4.1.1). Catalysed by glycogen phosphorylase: glgP (LGI35_29845); 4-alpha-glucanotransferase: malQ (LGI35_17240).
* Starch <=> Maltose + Dextrin. Starch <=> Dextrin + Maltose (R02112, EC 3.2.1.1). Catalysed by alpha-amylase: LGI35_15035; maltose alpha-D-glucosyltransferase / alpha-amylase: treS (LGI35_29820), treS (LGI35_39900).
* Maltodextrin <=> Maltose. Maltodextrin + H2O <=> Maltose (R11262, EC 3.2.1.1). Catalysed by alpha-amylase: LGI35_15035; maltose alpha-D-glucosyltransferase / alpha-amylase: treS.
* O-Succinyl-L-homoserine <=> Succinate + L-Cystathionine. O-Succinyl-L-homoserine + L-Cysteine <=> L-Cystathionine + Succinate (R03260, EC 2.5.1.48). Catalysed by cystathionine gamma-synthase: LGI35_27685.
* Succinate <=> Succinyl-CoA. ATP + Succinate + CoA <=> ADP + Orthophosphate + Succinyl-CoA (R00405, EC 6.2.1.5). Catalysed by succinyl-CoA synthetase alpha subunit: sucD (LGI35_26950), sucD (LGI35_34910); succinyl-CoA synthetase beta subunit: sucC (LGI35_26945), sucC (LGI35_34905).
* Succinate <=> Fumarate. Quinone + Succinate <=> Hydroquinone + Fumarate (R02164, EC 1.3.5.1). Catalysed by succinate dehydrogenase flavoprotein subunit: sdhA (LGI35_27205), LGI35_28245, LGI35_37910; succinate dehydrogenase iron-sulfur subunit: LGI35_27200, LGI35_28240, LGI35_37915; succinate dehydrogenase cytochrome b subunit: LGI35_37905.
* L-Threonine <=> Glycine. L-Threonine <=> Glycine + Acetaldehyde (R00751, EC 4.1.2.48). Catalysed by threonine aldolase: LGI35_08660.
* L-Threonine <=> 2-Oxobutanoate. L-Threonine <=> 2-Oxobutanoate + Ammonia (R00996, EC 4.3.1.19). Catalysed by threonine dehydratase: ilvA, LGI35_40170.
* Penicillin <=> 6-Aminopenicillanate. Penicillin + H2O <=> Carboxylate + 6-Aminopenicillanate (R02170, EC 3.5.1.11). Catalysed by penicillin G amidase: LGI35_08745, LGI35_20395, LGI35_22535.
* Penicillin <=> Penicilloic acid. Penicillin + H2O <=> Penicilloic acid (R06363, EC 3.5.2.6). Catalysed by beta-lactamase class A: LGI35_04710, LGI35_04720, bla (LGI35_30265).
* Fe-coproporphyrin III <=> Coproporphyrin III. Fe-coproporphyrin III + 2 H+ <=> Coproporphyrin III + Fe2+ (R11329, EC 4.99.1.9). Catalysed by protoporphyrin/coproporphyrin ferrochelatase: LGI35_32250.
* Aminofructose 6-phosphate <=> Iminoerythrose 4-phosphate. Aminofructose 6-phosphate + D-Ribose 5-phosphate <=> Iminoerythrose 4-phosphate + Sedoheptulose 7-phosphate (R06590, EC 2.2.1.1). Catalysed by transketolase: tkt, LGI35_35750, LGI35_35755.
* Cadaverine <=> 5-Aminopentanal. Cadaverine + H2O + Oxygen <=> 5-Aminopentanal + Ammonia + Hydrogen peroxide (R06740, EC 1.4.3.21). Catalysed by primary-amine oxidase: LGI35_33210.
* AMP <=> ADP. ATP + AMP <=> 2 ADP (R00127, EC 2.7.4.3). Catalysed by adenylate kinase: LGI35_26515.
* IMP <=> 1-(5'-Phosphoribosyl)-5-formamido-4-imidazolecarboxamide. IMP + H2O <=> 1-(5'-Phosphoribosyl)-5-formamido-4-imidazolecarboxamide (R01127, EC 3.5.4.10). Catalysed by phosphoribosylaminoimidazolecarboxamide formyltransferase / IMP cyclohydrolase: purH (LGI35_26975).
* IMP <=> Xanthosine 5'-phosphate. IMP + NAD+ + H2O <=> Xanthosine 5'-phosphate + NADH + H+ (R01130, EC 1.1.1.205). Catalysed by IMP dehydrogenase: guaB (LGI35_26745), LGI35_26750.
* Xanthosine 5'-phosphate <=> Xanthine. Xanthosine 5'-phosphate + Diphosphate <=> Xanthine + 5-Phospho-alpha-D-ribose 1-diphosphate (R02142, EC 2.4.2.8). Catalysed by hypoxanthine phosphoribosyltransferase: hpt (LGI35_25065).
* Xanthosine 5'-phosphate <=> Xanthosine. Xanthosine 5'-phosphate + H2O <=> Xanthosine + Orthophosphate (R02719, EC 3.1.3.5). Catalysed by 5'-nucleotidase: LGI35_22025; 5'-nucleotidase: LGI35_18610; 5'/3'-nucleotidase: LGI35_37125.
* Xanthosine <=> Xanthine. Xanthosine + Orthophosphate <=> Xanthine + alpha-D-Ribose 1-phosphate (R02297, EC 2.4.2.1). Catalysed by purine-nucleoside phosphorylase: LGI35_27535.
* Sulfate <=> Adenylyl sulfate. ATP + Sulfate <=> Diphosphate + Adenylyl sulfate (R00529, EC 2.7.7.4). Catalysed by sulfate adenylyltransferase subunit 1: LGI35_33365; sulfate adenylyltransferase subunit 2: cysD (LGI35_33370).
* L-Asparagine <=> L-Aspartate. ATP + L-Aspartate + L-Glutamine + H2O <=> AMP + Diphosphate + L-Asparagine + L-Glutamate (R00578, EC 6.3.5.4). Catalysed by asparagine synthase (glutamine-hydrolysing): asnB (LGI35_03140), asnB (LGI35_39170).
* Ethanol <=> Acetaldehyde. Ethanol + NADP+ <=> Acetaldehyde + NADPH + H+ (R00746, EC 1.1.1.2). Catalysed by alcohol dehydrogenase (NADP+): LGI35_27650.
* Ethanol <=> Acetaldehyde. Ethanol + NAD+ <=> Acetaldehyde + NADH + H+ (R00754, EC 1.1.1.1). Catalysed by alcohol dehydrogenase: LGI35_01725; S-(hydroxymethyl)glutathione dehydrogenase / alcohol dehydrogenase: LGI35_15445, LGI35_39820; alcohol dehydrogenase, propanol-preferring: adhP (LGI35_23690), LGI35_32725.
* 5-Phosphoribosylamine <=> 5-Phospho-alpha-D-ribose 1-diphosphate. 5-Phosphoribosylamine + Diphosphate + L-Glutamate <=> L-Glutamine + 5-Phospho-alpha-D-ribose 1-diphosphate + H2O (R01072, EC 2.4.2.14). Catalysed by amidophosphoribosyltransferase: purF (LGI35_22385).
* L-Leucine <=> 4-Methyl-2-oxopentanoate. L-Leucine + 2-Oxoglutarate <=> 4-Methyl-2-oxopentanoate + L-Glutamate (R01090, EC 2.6.1.42). Catalysed by branched-chain amino acid aminotransferase: LGI35_10860, LGI35_30305.
* Butanoyl-CoA <=> Crotonoyl-CoA. Butanoyl-CoA + FAD <=> FADH2 + Crotonoyl-CoA (R01175, EC 1.3.8.7). Catalysed by acyl-CoA dehydrogenase: LGI35_00360, LGI35_05145, LGI35_06350, LGI35_32715, LGI35_35600, LGI35_39660, LGI35_39740, LGI35_39755, LGI35_39780, LGI35_39810.
* alpha-D-Glucose <=> beta-D-Glucose (R01602, EC 5.1.3.3). Catalysed by aldose 1-epimerase: LGI35_06675, LGI35_16010, LGI35_24135, LGI35_33290.
* beta-D-Glucose <=> beta-D-Glucose 6-phosphate. ATP + beta-D-Glucose <=> ADP + beta-D-Glucose 6-phosphate (R01600, EC 2.7.1.2). Catalysed by glucokinase: LGI35_08605, LGI35_14560, LGI35_21485, LGI35_34140, LGI35_39085.
* beta-D-Glucose <=> beta-D-Glucose 6-phosphate. Polyphosphate + beta-D-Glucose <=> Polyphosphate + beta-D-Glucose 6-phosphate (R02187, EC 2.7.1.63). Catalysed by polyphosphate glucokinase: LGI35_28135.
* Apo-[acyl-carrier protein] <=> Acyl-carrier protein. CoA + Apo-[acyl-carrier protein] <=> Adenosine 3',5'-bisphosphate + Acyl-carrier protein (R01625, EC 2.7.8.7). Catalysed by holo-[acyl-carrier protein] synthase: LGI35_26600.
* alpha-D-Glucose <=> alpha-D-Glucose 6-phosphate. ATP + alpha-D-Glucose <=> ADP + alpha-D-Glucose 6-phosphate (R01786, EC 2.7.1.2). Catalysed by glucokinase: LGI35_08605, LGI35_14560, LGI35_21485, LGI35_34140, LGI35_39085.
* (S)-3-Hydroxybutanoyl-CoA <=> Acetoacetyl-CoA. (S)-3-Hydroxybutanoyl-CoA + NAD+ <=> Acetoacetyl-CoA + NADH + H+ (R01975, EC 1.1.1.35). Catalysed by 3-hydroxyacyl-CoA dehydrogenase / enoyl-CoA hydratase / 3-hydroxybutyryl-CoA epimerase: LGI35_35340.
* alpha-D-Glucose <=> alpha-D-Glucose 6-phosphate. Polyphosphate + alpha-D-Glucose <=> Polyphosphate + alpha-D-Glucose 6-phosphate (R02189, EC 2.7.1.63). Catalysed by polyphosphate glucokinase: LGI35_28135.
* N-Acetylornithine <=> N-Acetyl-L-glutamate 5-semialdehyde. N-Acetylornithine + 2-Oxoglutarate <=> N-Acetyl-L-glutamate 5-semialdehyde + L-Glutamate (R02283, EC 2.6.1.11). Catalysed by acetylornithine/N-succinyldiaminopimelate aminotransferase: LGI35_11055.
* Prunasin <=> Mandelonitrile. Prunasin + H2O <=> Mandelonitrile + D-Glucose (R02558, EC 3.2.1.21). Catalysed by beta-glucosidase: LGI35_03440, LGI35_04390, LGI35_11795, LGI35_16015, LGI35_30350, LGI35_32455, LGI35_37120; beta-glucosidase: LGI35_06455, LGI35_16620, LGI35_18365, LGI35_32440, LGI35_41775.
* Long-chain alcohol <=> Wax ester. Long-chain acyl-CoA + Long-chain alcohol <=> CoA + Wax ester (R13459, EC 2.3.1.75). Catalysed by wax synthase / diacylglycerol O-acyltransferase: LGI35_37655, LGI35_41230.
* Prunasin <=> Amygdalin. Prunasin + D-Glucose <=> Amygdalin + H2O (R02985, EC 3.2.1.21). Catalysed by beta-glucosidase: LGI35_03440, LGI35_04390, LGI35_11795, LGI35_16015, LGI35_30350, LGI35_32455, LGI35_37120; beta-glucosidase: LGI35_06455, LGI35_16620, LGI35_18365, LGI35_32440, LGI35_41775.
* (S)-3-Hydroxybutanoyl-CoA <=> Crotonoyl-CoA. (S)-3-Hydroxybutanoyl-CoA <=> Crotonoyl-CoA + H2O (R03026, EC 4.2.1.17). Catalysed by enoyl-CoA hydratase: LGI35_29910; 3-hydroxyacyl-CoA dehydrogenase / enoyl-CoA hydratase / 3-hydroxybutyryl-CoA epimerase: LGI35_35340.
* (S)-2-Methylbutanoyl-CoA <=> 2-Methylbut-2-enoyl-CoA. (S)-2-Methylbutanoyl-CoA + Acceptor <=> 2-Methylbut-2-enoyl-CoA + Reduced acceptor (R03172, EC 1.3.8.5, 1.3.8.7). Catalysed by acyl-CoA dehydrogenase: LGI35_00360, LGI35_05145, LGI35_06350, LGI35_32715, LGI35_35600, LGI35_39660, LGI35_39740, LGI35_39755, LGI35_39780, LGI35_39810; short-chain 2-methylacyl-CoA dehydrogenase: LGI35_17855.
* Links (S)-2-Methylbutanoyl-CoA and CoA. (S)-2-Methylbutanoyl-CoA + Enzyme N6-(dihydrolipoyl)lysine <=> CoA + [Dihydrolipoyllysine-residue (2-methylpropanoyl)transferase] S-(2-methylbutanoyl)dihydrolipoyllysine (R03174, EC 2.3.1.168). Catalysed by 2-oxoisovalerate dehydrogenase E2 component (dihydrolipoyl transacylase): LGI35_23505, LGI35_23575.
* 5-Phosphoribosylamine <=> 5'-Phosphoribosylglycinamide. ATP + 5-Phosphoribosylamine + Glycine <=> ADP + Orthophosphate + 5'-Phosphoribosylglycinamide (R04144, EC 6.3.4.13). Catalysed by phosphoribosylamine---glycine ligase: purD (LGI35_22470).
* 5'-Phosphoribosylglycinamide <=> 5'-Phosphoribosyl-N-formylglycinamide. 10-Formyltetrahydrofolate + 5'-Phosphoribosylglycinamide <=> Tetrahydrofolate + 5'-Phosphoribosyl-N-formylglycinamide (R04325, EC 2.1.2.2). Catalysed by phosphoribosylglycinamide formyltransferase 1: purN (LGI35_26970).
* 5'-Phosphoribosyl-N-formylglycinamide <=> 2-(Formamido)-N1-(5'-phosphoribosyl)acetamidine. ATP + 5'-Phosphoribosyl-N-formylglycinamide + L-Glutamine + H2O <=> ADP + Orthophosphate + 2-(Formamido)-N1-(5'-phosphoribosyl)acetamidine + L-Glutamate (R04463, EC 6.3.5.3). Catalysed by phosphoribosylformylglycinamidine synthase subunit PurS: purS (LGI35_22410); phosphoribosylformylglycinamidine synthase subunit PurQ / glutaminase: purQ; phosphoribosylformylglycinamidine synthase subunit PurL: purL (LGI35_22400).
* 2-(Formamido)-N1-(5'-phosphoribosyl)acetamidine <=> Aminoimidazole ribotide. ATP + 2-(Formamido)-N1-(5'-phosphoribosyl)acetamidine <=> ADP + Orthophosphate + Aminoimidazole ribotide (R04208, EC 6.3.3.1). Catalysed by phosphoribosylformylglycinamidine cyclo-ligase: purM (LGI35_22380).
* Aminoimidazole ribotide <=> 5-Carboxyamino-1-(5-phospho-D-ribosyl)imidazole. ATP + Aminoimidazole ribotide + HCO3- <=> ADP + Orthophosphate + 5-Carboxyamino-1-(5-phospho-D-ribosyl)imidazole (R07404, EC 6.3.4.18). Catalysed by 5-(carboxyamino)imidazole ribonucleotide synthase: LGI35_19730.
* 5-Carboxyamino-1-(5-phospho-D-ribosyl)imidazole <=> 1-(5-Phospho-D-ribosyl)-5-amino-4-imidazolecarboxylate (R07405, EC 5.4.99.18). Catalysed by 5-(carboxyamino)imidazole ribonucleotide mutase: purE (LGI35_19725).
* 1-(5-Phospho-D-ribosyl)-5-amino-4-imidazolecarboxylate <=> 1-(5'-Phosphoribosyl)-5-amino-4-(N-succinocarboxamide)-imidazole. ATP + 1-(5-Phospho-D-ribosyl)-5-amino-4-imidazolecarboxylate + L-Aspartate <=> ADP + Orthophosphate + 1-(5'-Phosphoribosyl)-5-amino-4-(N-succinocarboxamide)-imidazole (R04591, EC 6.3.2.6). Catalysed by phosphoribosylaminoimidazole-succinocarboxamide synthase: LGI35_22455.
* 1-(5'-Phosphoribosyl)-5-amino-4-(N-succinocarboxamide)-imidazole <=> 1-(5'-Phosphoribosyl)-5-amino-4-imidazolecarboxamide. 1-(5'-Phosphoribosyl)-5-amino-4-(N-succinocarboxamide)-imidazole <=> Fumarate + 1-(5'-Phosphoribosyl)-5-amino-4-imidazolecarboxamide (R04559, EC 4.3.2.2). Catalysed by adenylosuccinate lyase: purB (LGI35_09550).
* 1-(5'-Phosphoribosyl)-5-amino-4-imidazolecarboxamide <=> 1-(5'-Phosphoribosyl)-5-formamido-4-imidazolecarboxamide. 10-Formyltetrahydrofolate + 1-(5'-Phosphoribosyl)-5-amino-4-imidazolecarboxamide <=> Tetrahydrofolate + 1-(5'-Phosphoribosyl)-5-formamido-4-imidazolecarboxamide (R04560, EC 2.1.2.3). Catalysed by phosphoribosylaminoimidazolecarboxamide formyltransferase / IMP cyclohydrolase: purH.
* (2S,3S)-3-Hydroxy-2-methylbutanoyl-CoA <=> 2-Methylacetoacetyl-CoA. (2S,3S)-3-Hydroxy-2-methylbutanoyl-CoA + NAD+ <=> 2-Methylacetoacetyl-CoA + NADH + H+ (R04203, EC 1.1.1.35). Catalysed by 3-hydroxyacyl-CoA dehydrogenase / enoyl-CoA hydratase / 3-hydroxybutyryl-CoA epimerase: LGI35_35340.
* (2S,3S)-3-Hydroxy-2-methylbutanoyl-CoA <=> 2-Methylbut-2-enoyl-CoA. (2S,3S)-3-Hydroxy-2-methylbutanoyl-CoA <=> 2-Methylbut-2-enoyl-CoA + H2O (R04204, EC 4.2.1.17). Catalysed by enoyl-CoA hydratase: LGI35_29910; 3-hydroxyacyl-CoA dehydrogenase / enoyl-CoA hydratase / 3-hydroxybutyryl-CoA epimerase: LGI35_35340.
* 2-Octaprenyl-6-methoxy-1,4-benzoquinone <=> 2-Octaprenyl-3-methyl-6-methoxy-1,4-benzoquinone. 2-Octaprenyl-6-methoxy-1,4-benzoquinone + S-Adenosyl-L-methionine <=> 2-Octaprenyl-3-methyl-6-methoxy-1,4-benzoquinone + S-Adenosyl-L-homocysteine (R04990). Catalysed by demethylmenaquinone methyltransferase / 2-methoxy-6-polyprenyl-1,4-benzoquinol methylase: LGI35_25830.
* Diplopterol <=> Squalene. Squalene + H2O <=> Diplopterol (R07323, EC 4.2.1.129). Catalysed by squalene-hopene/tetraprenyl-beta-curcumene cyclase: shc (LGI35_35510).
* Butanoyl-CoA <=> Crotonoyl-CoA. Butanoyl-CoA + NADP+ <=> Crotonoyl-CoA + NADPH + H+ (R09738, EC 1.3.1.86). Catalysed by crotonyl-CoA reductase: ccrA (LGI35_34450).
* dTDP-6-deoxy-beta-L-talose <=> dTDP-L-rhamnose (R10279, EC 5.1.3.25). Catalysed by dTDP-L-rhamnose 4-epimerase: LGI35_08105.
* Very-long-chain acyl-CoA <=> Very-long-chain alpha-carboxyacyl-CoA. ATP + Very-long-chain acyl-CoA + HCO3- <=> ADP + Orthophosphate + Very-long-chain alpha-carboxyacyl-CoA (R13256, EC 6.4.1.-). Catalysed by acetyl-CoA/propionyl-CoA/long-chain acyl-CoA carboxylase, biotin carboxylase, biotin carboxyl carrier protein: LGI35_05120, LGI35_27560; propionyl-CoA/long-chain acyl-CoA carboxylase carboxyl transferase subunit: LGI35_05105, LGI35_27580; acyl-CoA carboxylase epsilon subunit: LGI35_27575.
* Bilirubin <=> Biliverdin. Bilirubin + Oxidised coenzyme F420-(gamma-Glu)n <=> Biliverdin + Reduced coenzyme F420-(gamma-Glu)n (R12481, EC 1.3.98.-). Catalysed by F420H(2)-dependent biliverdin reductase: LGI35_24065.
* Links Very-long-chain acyl-[acyl-carrier protein] and Very-long-chain trans-2-enoyl-[acyl-carrier protein]. Very-long-chain acyl-[acyl-carrier protein] + NAD+ <=> Very-long-chain trans-2-enoyl-[acyl-carrier protein] + NADH + H+ (R13265, EC 1.3.1.118). Catalysed by meromycolic acid enoyl-[acyl-carrier protein] reductase: fabI.
* Trehalose monomycolate <=> Trehalose dimycolate + alpha,alpha-Trehalose. 2 Trehalose monomycolate <=> alpha,alpha-Trehalose + Trehalose dimycolate (R13277, EC 2.3.1.122). Catalysed by diacylglycerol O-acyltransferase / trehalose O-mycolyltransferase / mycolyltransferase Ag85: LGI35_41540.
* UDP-glucose <=> D-Glucose 1-phosphate. UTP + D-Glucose 1-phosphate <=> Diphosphate + UDP-glucose (R00289, EC 2.7.7.9). Catalysed by UTP--glucose-1-phosphate uridylyltransferase: galU (LGI35_20385).
* D-Fructose <=> D-Fructose 6-phosphate. ATP + D-Fructose <=> ADP + D-Fructose 6-phosphate (R00760, EC 2.7.1.4). Catalysed by fructokinase: LGI35_13425.
* Sucrose <=> D-Fructose. Sucrose + H2O <=> D-Fructose + D-Glucose (R00801, EC 3.2.1.20, 3.2.1.26). Catalysed by alpha-glucosidase: LGI35_04515, LGI35_07585, LGI35_10060, LGI35_15040; beta-fructofuranosidase: LGI35_13415, LGI35_38720.
* UDP-glucose <=> alpha,alpha'-Trehalose 6-phosphate. UDP-glucose + alpha-D-Glucose 6-phosphate <=> UDP + alpha,alpha'-Trehalose 6-phosphate (R02737, EC 2.4.1.15). Catalysed by trehalose 6-phosphate synthase: LGI35_21465.
* alpha,alpha'-Trehalose 6-phosphate <=> alpha,alpha-Trehalose. alpha,alpha'-Trehalose 6-phosphate + H2O <=> alpha,alpha-Trehalose + Orthophosphate (R02778, EC 3.1.3.12). Catalysed by trehalose 6-phosphate phosphatase: otsB (LGI35_21470).
* (S)-3-Methyl-2-oxopentanoic acid + Enzyme N6-(lipoyl)lysine <=> [Dihydrolipoyllysine-residue (2-methylpropanoyl)transferase] S-(2-methylbutanoyl)dihydrolipoyllysine + CO2 (R04225, EC 1.2.4.4). Catalysed by 2-oxoisovalerate dehydrogenase E1 component subunit alpha: pdhA (LGI35_23495), pdhA (LGI35_23565); 2-oxoisovalerate dehydrogenase E1 component subunit beta: LGI35_23500, LGI35_23570.
* Prephytoene diphosphate <=> all-trans-Phytoene + Diphosphate (R07270, EC 2.5.1.32). Catalysed by 15-cis-phytoene synthase: hpnD.
* Enzyme N6-(dihydrolipoyl)lysine + NAD+ <=> Enzyme N6-(lipoyl)lysine + NADH + H+ (R07618, EC 1.8.1.4). Catalysed by dihydrolipoyl dehydrogenase: lpdA.
* Long-chain acyl-[acyl-carrier protein] + NAD+ <=> Long-chain trans-2-enoyl-[acyl-carrier protein] + NADH + H+ (R13261, EC 1.3.1.118). Catalysed by meromycolic acid enoyl-[acyl-carrier protein] reductase: fabI.

[Other genes on the map]
* LGI35_08900: nitric oxide synthase oxygenase [K00491; EC 1.14.14.47]
* ppdK (LGI35_16440): pyruvate, phosphate dikinase [K01006; EC 2.7.9.1]
* LGI35_01325: SDR family oxidoreductase [K08261; EC 1.1.99.21, 1.1.99.22]
* LGI35_04210: C45 family peptidase [K19200]
* LGI35_06165: C45 family peptidase [K19200]
* LGI35_40595: C45 family peptidase [K19200]
* LGI35_02870: enediyne biosynthesis protein E8 [K21165]
* LGI35_02875: enediyne biosynthesis protein E9 [K21166]

Name of this pathway: Biosynthesis of secondary metabolites - Streptomyces longhuiensis
KEGG pathway slon01110

[Modules complete in this genome]
* Valine/isoleucine biosynthesis, pyruvate => valine / 2-oxobutanoate => isoleucine (M00019)
* C10-C20 isoprenoid biosynthesis, bacteria (M00364)
* C10-C20 isoprenoid biosynthesis, archaea (M00365)
* Histidine biosynthesis, PRPP => histidine (M00026)
* Threonine biosynthesis, aspartate => homoserine => threonine (M00018)
* C5 isoprenoid biosynthesis, non-mevalonate pathway (M00096)
* Leucine biosynthesis, 2-oxoisovalerate => 2-oxoisocaproate (M00432)
* Siroheme biosynthesis, glutamyl-tRNA => siroheme (M00846)
* Ornithine-ammonia cycle (M00978)

[Related pathways]
* Glycolysis / Gluconeogenesis; Citrate cycle (TCA cycle); Pentose phosphate pathway; Ascorbate and aldarate metabolism; Ubiquinone and other terpenoid-quinone biosynthesis; Arginine biosynthesis; Purine metabolism; Alanine, aspartate and glutamate metabolism; Tetracycline biosynthesis; Glycine, serine and threonine metabolism; Monobactam biosynthesis; Cysteine and methionine metabolism; Valine, leucine and isoleucine degradation; Valine, leucine and isoleucine biosynthesis; Lysine biosynthesis; Penicillin and cephalosporin biosynthesis; Carbapenem biosynthesis; Histidine metabolism; Tryptophan metabolism; Phenylalanine, tyrosine and tryptophan biosynthesis; Novobiocin biosynthesis; Phenazine biosynthesis; Phosphonate and phosphinate metabolism; Cyanoamino acid metabolism; Starch and sucrose metabolism; Streptomycin biosynthesis; Polyketide sugar unit biosynthesis; Acarbose and validamycin biosynthesis; Glycerophospholipid metabolism; alpha-Linolenic acid metabolism; Glyoxylate and dicarboxylate metabolism; Butanoate metabolism; Riboflavin metabolism; Pantothenate and CoA biosynthesis; Porphyrin metabolism; Terpenoid backbone biosynthesis; Carotenoid biosynthesis; Sesquiterpenoid and triterpenoid biosynthesis; Biosynthesis of various other secondary metabolites; Biosynthesis of various antibiotics; Biosynthesis of various plant secondary metabolites; Biosynthesis of siderophore group nonribosomal peptides; Biosynthesis of vancomycin group antibiotics; Biosynthesis of type II polyketide backbone; Biosynthesis of type II polyketide products; Biosynthesis of enediyne antibiotics
